# DNA replication - Mycoplasmoides gallisepticum S6
KEGG pathway mgz03030
Organism: Mycoplasmoides gallisepticum S6 (Prokaryotes > Bacteria > Mycoplasmatota > Mycoplasmoides)
Genes are placed on KEGG's reference pathway by orthology. The organism may not use every step.
Class: Genetic Information Processing > Replication and repair

Genes
* lig (GCW_03920): DNA ligase [K01972; EC 6.5.1.2]
* dnaB (GCW_03445): DNA helicase [K02314; EC 5.6.2.3]
* dnaG (GCW_02195): DNA primase [K02316; EC 2.7.7.101]
* dnaE (GCW_01360): DNA polymerase III subunit epsilon [K02337; EC 2.7.7.7]
* dnaN (GCW_04080): DNA polymerase III subunit beta [K02338; EC 2.7.7.7]
* GCW_03210: DNA polymerase III subunit delta [K02340; EC 2.7.7.7]
* holB (GCW_04050): DNA polymerase III subunit delta' [K02341; EC 2.7.7.7]
* dnaX (GCW_03395): DNA polymerase III subunit gamma/tau [K02343; EC 2.7.7.7]
* ssb (GCW_03460): single-strand DNA-binding protein [K03111]
* GCW_01965: ribonuclease HIII [K03470; EC 3.1.26.4]
* rnhC (GCW_92276): Ribonuclease H [K03471; EC 3.1.26.4]
* polC (GCW_90501): DNA polymerase III, alpha chain, Gram-positive type [K03763; EC 2.7.7.7]
